Terpenoid backbone biosynthesis in an organism or community that the file does not name
Subsystem of new_model_v2 (LewisLabUCSD/celegans_reconciliation), a genome-scale metabolic model of an organism or community that the file does not name. It holds 39 reactions and 22 genes.

1. (R)-Mevalonate:NADP+ oxidoreductase (CoA acylating)
   2 H+ + 2 NADPH + Hydroxymethylglutaryl-CoA ⇌ 2 NADP+ + CoA + (R)-mevalonate  (cytosol)
   Genes: F08F8.2

2. ATP:(R)-mevalonate 5-phosphotransferase
   ATP + (R)-mevalonate → ADP + H+ + (R)-5-Phosphomevalonate  (cytosol)
   Genes: Y42G9A.4

3. ATP:(R)-5-phosphomevalonate phosphotransferase
   ATP + (R)-5-Phosphomevalonate → ADP + (R)-5-Diphosphomevalonate  (cytosol)
   Genes: F32D8.13

4. ATP:(R)-5-diphosphomevalonate carboxy-lyase
   ATP + (R)-5-Diphosphomevalonate → ADP + Phosphate + CO2 + Isopentenyl diphosphate  (cytosol)
   Genes: Y48B6A.13

5. Isopentenyl-diphosphate delta3-delta2-isomerase
   Isopentenyl diphosphate ⇌ Dimethylallyl diphosphate  (cytosol)
   Genes: K06H7.9

6. Dimethylallyl-diphosphate:isopentenyl-diphosphate dimethylallyltranstransferase
   Isopentenyl diphosphate + Dimethylallyl diphosphate → Diphosphate + Geranyl diphosphate  (cytosol)
   Genes: R06C1.2

7. Geranyl-diphosphate:isopentenyl-diphosphate geranyltrans-transferase
   Isopentenyl diphosphate + Geranyl diphosphate → Diphosphate + Farnesyl diphosphate  (cytosol)
   Genes: R06C1.2

8. (2E,6E)-farnesyl-diphosphate:isopentenyl-diphosphate farnesyltranstransferase (adding 7 isopentenyl units)
   6 Isopentenyl diphosphate + Farnesyl diphosphate → 6 Diphosphate + all-trans-Nonaprenyl diphosphate  (cytosol)
   Genes: C24A11.9

9. (2E,6E)-farnesyl-diphosphate:isopentenyl-diphosphate cistransferase (adding 10-55 isopentenyl units)
   19 Isopentenyl diphosphate + Farnesyl diphosphate → 19 Diphosphate + Dehydrodolichol diphosphate, n=18  (cytosol)
   Genes: T01G1.4

10. geranylgeranyl diphosphate synthase
   Isopentenyl diphosphate + Farnesyl diphosphate → Diphosphate + trans,trans,cis-Geranylgeranyl diphosphate  (cytosol)
   Genes: C24A11.9 or R06C1.2

11. geranylgeranyltransferase
   trans,trans,cis-Geranylgeranyl diphosphate + Protein-cysteine ⇌ Diphosphate + S-geranylgeranyl protein  (cytosol)
   Genes: Y48E1B.3 or (M57.2 and B0280.1)

12. prenyl protein peptidase; Ste24 endopeptidase (acting on geranyl-geranyl moiety)
   H2O + S-geranylgeranyl protein → Peptide + Protein C-terminal S-geranylgeranyl-L-cysteine  (cytosol)
   Genes: C04F12.10 or F48F5.5

13. Protein C-terminal S-farnesyl-L-cysteine methyl ester demand
   Peptide + Protein C-terminal S-farnesyl-L-cysteine methyl ester → Protein-cysteine  (cytosol)
   Genes: NA

14. farnesyl-diphosphate:protein-cysteine farnesyltransferase
   Farnesyl diphosphate + Protein-cysteine → Diphosphate + S-Farnesyl protein  (cytosol)
   Genes: F23B12.6 and R02D3.5

15. prenyl protein peptidase; Ste24 endopeptidase (acting on farnesyl moiety)
   H2O + S-Farnesyl protein → Protein C-terminal S-farnesyl-L-cysteine + Peptide  (cytosol)
   Genes: C04F12.10 or F48F5.5

16. Protein C-terminal S-geranylgeranyl-L-cysteine methyl ester demand
   Peptide + Protein C-terminal S-geranylgeranyl-L-cysteine methyl ester → Protein-cysteine  (cytosol)
   Genes: NA

17. Protein C-terminal S-farnesyl-L-cysteine  demand
   Protein C-terminal S-farnesyl-L-cysteine + Peptide → Protein-cysteine  (cytosol)
   Genes: NA

18. Protein C-terminal S-geranylgeranyl-L-cysteine  demand
   Peptide + Protein C-terminal S-geranylgeranyl-L-cysteine → Protein-cysteine  (cytosol)
   Genes: NA

19. S-Adenosyl-L-methionine:protein-C-terminal-S-farnesyl-L-cysteine O-methyltransferase
   S-Adenosyl-L-methionine + Protein C-terminal S-farnesyl-L-cysteine → H+ + S-Adenosyl-L-homocysteine + Protein C-terminal S-farnesyl-L-cysteine methyl ester  (cytosol)
   Genes: F21F3.3 or M01E11.1

20. S-Farnesyl demand
   S-Farnesyl protein → Protein-cysteine  (cytosol)
   Genes: NA

21. S-Adenosyl-L-methionine:protein-C-terminal-S-geranylgeranyl-L-cysteine O-methyltransferase
   S-Adenosyl-L-methionine + Protein C-terminal S-geranylgeranyl-L-cysteine → H+ + S-Adenosyl-L-homocysteine + Protein C-terminal S-geranylgeranyl-L-cysteine methyl ester  (cytosol)
   Genes: F21F3.3 or M01E11.1

22. S-geranylgeranyl demand
   S-geranylgeranyl protein → Protein-cysteine  (cytosol)
   Genes: NA

23. hexaprenyl-diphosphate synthase                        [(2E,6E)-farnesyl-diphosphate specific], EC 2.5.1.83
   3 Isopentenyl diphosphate + Farnesyl diphosphate → 3 Diphosphate + all-trans-hexaprenyl diphosphate  (cytosol)
   Genes: C24A11.9
   Note: proteins: C24A11.9

24. geranylgeranyl-diphosphate synthase, EC 2.5.1.29
   Isopentenyl diphosphate + Farnesyl diphosphate ⇌ Diphosphate + all-trans-geranyl-geranyl diphosphate  (cytosol)
   Genes: C24A11.9
   Note: proteins: C24A11.9

25. di-trans,poly-cis-polyprenyl diphosphate synthase                        [(2E,6E)-farnesyl diphosphate specific], EC 2.5.1.87
   13 Isopentenyl diphosphate + Farnesyl diphosphate → 13 Diphosphate + di-trans, poly-cis-polyprenyl diphosphate (C80)  (cytosol)
   Genes: T01G1.4
   Note: proteins: T01G1.4

26. RXN_9970_c
   H2O + di-trans, poly-cis-polyprenyl diphosphate (C80) → Diphosphate + di-trans, poly-cis-polyprenol (C80)  (cytosol)

27. RXN_9971_c
   H+ + NADPH + di-trans, poly-cis-polyprenol (C80) → NADP+ + Dolichol  (cytosol)

28. dolichol kinase, EC 2.7.1.108
   CTP + Dolichol → H+ + CDP + Dolichol phosphate  (cytosol)

29. geranyltranstransferase, EC 2.5.1.10
   Isopentenyl diphosphate + Geranyl diphosphate ⇌ Diphosphate + Farnesyl diphosphate  (cytosol)
   Genes: R06C1.2
   Note: proteins: R06C1.2

30. Isopentenyl-diphosphate δ-isomerase, EC 5.3.3.2
   Isopentenyl diphosphate ⇌ Dimethylallyl diphosphate  (cytosol)
   Genes: K06H7.9
   Note: proteins: K06H7.9

31. Diphosphomevalonate decarboxylase, EC 4.1.1.33
   ATP + (R)-5-Diphosphomevalonate → ADP + H+ + Phosphate + CO2 + Isopentenyl diphosphate  (cytosol)
   Genes: Y48B6A.13
   Note: proteins: MONOMER909-3254

32. Phosphomevalonate kinase, EC 2.7.4.2
   ATP + (R)-5-Phosphomevalonate → ADP + H+ + (R)-5-Diphosphomevalonate  (cytosol)
   Genes: F32D8.13
   Note: proteins: F32D8.13

33. Mevalonate kinase, EC 2.7.1.36
   ATP + (R)-mevalonate → ADP + 2 H+ + (R)-5-Phosphomevalonate  (cytosol)
   Genes: Y42G9A.4
   Note: proteins: MONOMER909-2888

34. Hydroxymethylglutaryl-CoA reductase (NADPH), EC 1.1.1.34
   2 H+ + 2 NADPH + Hydroxymethylglutaryl-CoA → 2 NADP+ + CoA + (R)-mevalonate  (cytosol)
   Genes: F08F8.2
   Note: proteins: F08F8.2

35. Methylmalonyl-CoA epimerase, EC 5.1.99.1
   (R)-methylmalonyl-CoA ⇌ (S)-methylmalonyl-CoA  (mitochondrion)
   Genes: D2030.5
   Evidence: PMID 16843692
   Note: proteins: D2030.5

36. Propionyl-CoA carboxylase, EC 6.4.1.3
   ATP + Bicarbonate + Propanoyl-CoA → ADP + 2 H+ + Phosphate + (S)-methylmalonyl-CoA  (cytosol)
   Genes: F52E4.1 and F27D9.5
   Note: proteins: MONOMER909-862, F27D9.5

37. Propionyl-CoA carboxylase, EC 6.4.1.3
   ATP + Bicarbonate + Propanoyl-CoA → 2 H+ + ADP + Phosphate + (S)-methylmalonyl-CoA  (mitochondrion)
   Genes: F52E4.1 and F27D9.5
   Note: proteins: MONOMER909-862, F27D9.5

38. di-trans,poly-cis-polyprenyl diphosphate synthase                        [(2E,6E)-farnesyl diphosphate specific], EC 2.5.1.87
   13 Isopentenyl diphosphate + Farnesyl diphosphate → 13 Diphosphate + di-trans, poly-cis-polyprenyl diphosphate (C80)  (nucleus)
   Genes: T01G1.4
   Note: proteins: T01G1.4

39. Methylmalonyl-CoA mutase, EC 5.4.99.2
   (R)-methylmalonyl-CoA ⇌ Succinyl-CoA  (mitochondrion)
   Genes: (ZK1058.1) or (ZK1058.1)
   Note: proteins: ZK1058.1

Genes: F08F8.2, Y42G9A.4, F32D8.13, Y48B6A.13, K06H7.9, R06C1.2, C24A11.9, T01G1.4, F23B12.6, R02D3.5, Y48E1B.3, M57.2, B0280.1, C04F12.10, F48F5.5, F21F3.3, M01E11.1, NA, D2030.5, F52E4.1, F27D9.5, ZK1058.1